A KEGG organism pathway
Organism: Oceanimonas sp. AH20CE76 (Prokaryotes > Bacteria > other Gammaproteobacteria > Oceanimonas)
Projected from a reference pathway through KEGG orthologs, so not all of it need apply to this organism.
Only part of this genome's gene assignments is listed here. (part 1 of 2)

## Reaction sequence 1 (genes listed for only part of it)
1) 5-Phospho-alpha-D-ribose 1-diphosphate <=> 1-(5-Phospho-D-ribosyl)-ATP. 1-(5-Phospho-D-ribosyl)-ATP + Diphosphate <=> ATP + 5-Phospho-alpha-D-ribose 1-diphosphate (R01071, EC 2.4.2.17). Catalysed by ATP phosphoribosyltransferase: hisG (N2M06_08055).
2) 1-(5-Phospho-D-ribosyl)-ATP <=> Phosphoribosyl-AMP. Reaction R04035.
3) Phosphoribosyl-AMP <=> 5-(5-Phospho-D-ribosylaminoformimino)-1-(5-phosphoribosyl)-imidazole-4-carboxamide. Reaction R04037.
4) 5-(5-Phospho-D-ribosylaminoformimino)-1-(5-phosphoribosyl)-imidazole-4-carboxamide <=> N-(5'-Phospho-D-1'-ribulosylformimino)-5-amino-1-(5''-phospho-D-ribosyl)-4-imidazolecarboxamide. Reaction R04640.
5) N-(5'-Phospho-D-1'-ribulosylformimino)-5-amino-1-(5''-phospho-D-ribosyl)-4-imidazolecarboxamide <=> D-erythro-1-(Imidazol-4-yl)glycerol 3-phosphate. N-(5'-Phospho-D-1'-ribulosylformimino)-5-amino-1-(5''-phospho-D-ribosyl)-4-imidazolecarboxamide + L-Glutamine <=> D-erythro-1-(Imidazol-4-yl)glycerol 3-phosphate + 1-(5'-Phosphoribosyl)-5-amino-4-imidazolecarboxamide + L-Glutamate (R04558, EC 4.3.2.10). Catalysed by imidazole glycerol-phosphate synthase subunit HisH: hisH (N2M06_08075).
6) D-erythro-1-(Imidazol-4-yl)glycerol 3-phosphate <=> 3-(Imidazol-4-yl)-2-oxopropyl phosphate. D-erythro-1-(Imidazol-4-yl)glycerol 3-phosphate <=> 3-(Imidazol-4-yl)-2-oxopropyl phosphate + H2O (R03457, EC 4.2.1.19). Catalysed by imidazoleglycerol-phosphate dehydratase / histidinol-phosphatase: hisB (N2M06_08070).
7) 3-(Imidazol-4-yl)-2-oxopropyl phosphate <=> L-Histidinol phosphate. L-Histidinol phosphate + 2-Oxoglutarate <=> 3-(Imidazol-4-yl)-2-oxopropyl phosphate + L-Glutamate (R03243, EC 2.6.1.9). Catalysed by histidinol-phosphate aminotransferase: hisC (N2M06_06690), hisC (N2M06_08065).
8) L-Histidinol phosphate <=> L-Histidinol. L-Histidinol phosphate + H2O <=> L-Histidinol + Orthophosphate (R03013, EC 3.1.3.15). Catalysed by imidazoleglycerol-phosphate dehydratase / histidinol-phosphatase: hisB.
9) L-Histidinol <=> L-Histidinal. L-Histidinol + NAD+ <=> L-Histidinal + NADH + H+ (R03012, EC 1.1.1.23). Catalysed by histidinol dehydrogenase: hisD (N2M06_08060).
10) L-Histidinal <=> L-Histidine. L-Histidinal + H2O + NAD+ <=> L-Histidine + NADH + H+ (R01163, EC 1.1.1.23). Catalysed by histidinol dehydrogenase: hisD.

## Reaction sequence 2
1) L-Aspartate <=> 4-Phospho-L-aspartate. ATP + L-Aspartate <=> ADP + 4-Phospho-L-aspartate (R00480, EC 2.7.2.4). Catalysed by bifunctional aspartokinase / homoserine dehydrogenase 1: thrA (N2M06_10450).
2) 4-Phospho-L-aspartate <=> L-Aspartate 4-semialdehyde. L-Aspartate 4-semialdehyde + Orthophosphate + NADP+ <=> 4-Phospho-L-aspartate + NADPH + H+ (R02291, EC 1.2.1.11). Catalysed by aspartate-semialdehyde dehydrogenase: asd (N2M06_04640).
3) L-Aspartate 4-semialdehyde <=> L-Homoserine. L-Homoserine + NAD+ <=> L-Aspartate 4-semialdehyde + NADH + H+ (R01773, EC 1.1.1.3). Catalysed by bifunctional aspartokinase / homoserine dehydrogenase 1: thrA. Alternatively: L-Homoserine + NADP+ <=> L-Aspartate 4-semialdehyde + NADPH + H+ (R01775, EC 1.1.1.3). Catalysed by bifunctional aspartokinase / homoserine dehydrogenase 1: thrA.
4) L-Homoserine <=> O-Phospho-L-homoserine. ATP + L-Homoserine <=> ADP + O-Phospho-L-homoserine (R01771, EC 2.7.1.39). Catalysed by homoserine kinase: thrB (N2M06_10445).
5) O-Phospho-L-homoserine <=> L-Threonine. O-Phospho-L-homoserine + H2O <=> L-Threonine + Orthophosphate (R01466, EC 4.2.3.1). Catalysed by threonine synthase: thrC (N2M06_10440).

## Reaction sequence 3 (genes listed for only part of it)
1) Phosphoenolpyruvate + D-Erythrose 4-phosphate <=> 2-Dehydro-3-deoxy-D-arabino-heptonate 7-phosphate. Reaction R01826.
2) 2-Dehydro-3-deoxy-D-arabino-heptonate 7-phosphate <=> 3-Dehydroquinate. 2-Dehydro-3-deoxy-D-arabino-heptonate 7-phosphate <=> 3-Dehydroquinate + Orthophosphate (R03083, EC 4.2.3.4). Catalysed by 3-dehydroquinate synthase: aroB (N2M06_03660).
3) 3-Dehydroquinate <=> 3-Dehydroshikimate. 3-Dehydroquinate <=> 3-Dehydroshikimate + H2O (R03084, EC 4.2.1.10). Catalysed by 3-dehydroquinate dehydratase II: aroQ (N2M06_12195).
4) 3-Dehydroshikimate <=> Shikimate. Reaction R02413.
5) Shikimate <=> Shikimate 3-phosphate. ATP + Shikimate <=> ADP + Shikimate 3-phosphate (R02412, EC 2.7.1.71). Catalysed by shikimate kinase: aroK (N2M06_03655).
6) Shikimate 3-phosphate <=> 5-O-(1-Carboxyvinyl)-3-phosphoshikimate. Phosphoenolpyruvate + Shikimate 3-phosphate <=> Orthophosphate + 5-O-(1-Carboxyvinyl)-3-phosphoshikimate (R03460, EC 2.5.1.19). Catalysed by 3-phosphoshikimate 1-carboxyvinyltransferase: aroA (N2M06_06695).
7) 5-O-(1-Carboxyvinyl)-3-phosphoshikimate <=> Chorismate. Reaction R01714.

## Reaction sequence 4 (genes listed for only part of it)
1) Acetyl-CoA + Oxaloacetate <=> Citrate. Citrate + CoA <=> Acetyl-CoA + H2O + Oxaloacetate (R00351, EC 2.3.3.5). Catalysed by 2-methylcitrate synthase: prpC (N2M06_08225).
2) Citrate <=> cis-Aconitate. Citrate <=> cis-Aconitate + H2O (R01325, EC 4.2.1.3). Catalysed by aconitate hydratase 2 / 2-methylisocitrate dehydratase: acnB (N2M06_03270).
3) cis-Aconitate <=> Isocitrate. Isocitrate <=> cis-Aconitate + H2O (R01900, EC 4.2.1.3). Catalysed by aconitate hydratase 2 / 2-methylisocitrate dehydratase: acnB.
4) Isocitrate <=> Glyoxylate. Reaction R00479.
5) Acetyl-CoA + Glyoxylate => (S)-Malate. Reaction R00472 or R00473 then R10612.
6) (S)-Malate <=> Oxaloacetate. (S)-Malate + NAD+ <=> Oxaloacetate + NADH + H+ (R00342, EC 1.1.1.37). Catalysed by malate dehydrogenase: mdh (N2M06_03355).

## Reaction sequence 5
1) 3-Methyl-2-oxobutanoic acid + Acetyl-CoA <=> alpha-Isopropylmalate. alpha-Isopropylmalate + CoA <=> Acetyl-CoA + 3-Methyl-2-oxobutanoic acid + H2O (R01213, EC 2.3.3.13). Catalysed by 2-isopropylmalate synthase: leuA (N2M06_02465).
2) alpha-Isopropylmalate <=> (2R,3S)-3-Isopropylmalate. alpha-Isopropylmalate <=> 2-Isopropylmaleate + H2O (R03968, EC 4.2.1.33). Catalysed by 3-isopropylmalate/(R)-2-methylmalate dehydratase small subunit: leuD (N2M06_02450). Then: (2R,3S)-3-Isopropylmalate <=> 2-Isopropylmaleate + H2O (R04001, EC 4.2.1.33). Catalysed by 3-isopropylmalate/(R)-2-methylmalate dehydratase small subunit: leuD.
3) (2R,3S)-3-Isopropylmalate => 4-Methyl-2-oxopentanoate. (2R,3S)-3-Isopropylmalate + NAD+ <=> (2S)-2-Isopropyl-3-oxosuccinate + NADH + H+ (R04426, EC 1.1.1.85). Catalysed by 3-isopropylmalate dehydrogenase: leuB (N2M06_02460). Then: 4-Methyl-2-oxopentanoate + CO2 <=> (2S)-2-Isopropyl-3-oxosuccinate (R01652). Non-enzymatic.

## Reaction sequence 6 (genes listed for only part of it)
1) Chorismate <=> Anthranilate. Chorismate + Ammonia <=> Anthranilate + Pyruvate + H2O (R00985, EC 4.1.3.27). Catalysed by anthranilate synthase component I: N2M06_10155. Alternatively: Chorismate + L-Glutamine <=> Anthranilate + Pyruvate + L-Glutamate (R00986, EC 4.1.3.27). Catalysed by anthranilate synthase component I: N2M06_10155.
2) Anthranilate <=> N-(5-Phospho-D-ribosyl)anthranilate. Reaction R01073.
3) N-(5-Phospho-D-ribosyl)anthranilate <=> 1-(2-Carboxyphenylamino)-1-deoxy-D-ribulose 5-phosphate. Reaction R03509.
4) 1-(2-Carboxyphenylamino)-1-deoxy-D-ribulose 5-phosphate <=> Indoleglycerol phosphate. Reaction R03508.
5) Indoleglycerol phosphate <=> L-Tryptophan. L-Serine + Indoleglycerol phosphate <=> L-Tryptophan + D-Glyceraldehyde 3-phosphate + H2O (R02722, EC 4.2.1.20). Catalysed by tryptophan synthase alpha chain: trpA (N2M06_10180).

## Reaction sequence 7 (genes listed for only part of it)
1) L-Glutamate <=> L-Glutamyl-tRNA(Glu). tRNA(Glu) + L-Glutamate + ATP <=> L-Glutamyl-tRNA(Glu) + Diphosphate + AMP (R05578, EC 6.1.1.17). Catalysed by glutamyl-tRNA synthetase: gltX (N2M06_12405).
2) L-Glutamyl-tRNA(Glu) <=> (S)-4-Amino-5-oxopentanoate. L-Glutamyl-tRNA(Glu) + NADPH + H+ <=> (S)-4-Amino-5-oxopentanoate + tRNA(Glu) + NADP+ (R04109, EC 1.2.1.70). Catalysed by glutamyl-tRNA reductase: hemA (N2M06_11545).
3) (S)-4-Amino-5-oxopentanoate <=> 5-Aminolevulinate. Reaction R02272.
4) 5-Aminolevulinate <=> Porphobilinogen. 2 5-Aminolevulinate <=> Porphobilinogen + 2 H2O (R00036, EC 4.2.1.24). Catalysed by porphobilinogen synthase: hemB (N2M06_01750).
5) Porphobilinogen <=> Hydroxymethylbilane. 4 Porphobilinogen + H2O <=> Hydroxymethylbilane + 4 Ammonia (R00084, EC 2.5.1.61). Catalysed by hydroxymethylbilane synthase: hemC (N2M06_00475).
6) Hydroxymethylbilane <=> Uroporphyrinogen III. Reaction R03165.
7) Uroporphyrinogen III <=> Coproporphyrinogen III. Uroporphyrinogen III <=> Coproporphyrinogen III + 4 CO2 (R03197, EC 4.1.1.37). Catalysed by uroporphyrinogen decarboxylase: hemE (N2M06_12900).
8) Coproporphyrinogen III <=> Protoporphyrinogen IX. Coproporphyrinogen III + Oxygen <=> Protoporphyrinogen IX + 2 CO2 + 2 H2O (R03220, EC 1.3.3.3). Catalysed by coproporphyrinogen III oxidase: hemF (N2M06_02375). Alternatively: Coproporphyrinogen III + 2 S-Adenosyl-L-methionine <=> Protoporphyrinogen IX + 2 CO2 + 2 L-Methionine + 2 5'-Deoxyadenosine (R06895, EC 1.3.98.3). Catalysed by oxygen-independent coproporphyrinogen III oxidase: hemN (N2M06_00675).
9) Protoporphyrinogen IX <=> Protoporphyrin. Protoporphyrinogen IX + 3 Quinone <=> Protoporphyrin + 3 Hydroquinone (R09489, EC 1.3.5.3). Catalysed by menaquinone-dependent protoporphyrinogen oxidase: hemG (N2M06_15700).
10) Protoporphyrin <=> Heme. Reaction R00310.

## Reaction sequence 8 (genes listed for only part of it)
1) L-Glutamyl-tRNA(Glu) <=> (S)-4-Amino-5-oxopentanoate. Reaction R04109 (hemA), as in step 2 of reaction sequence 7.
2) (S)-4-Amino-5-oxopentanoate <=> 5-Aminolevulinate. Reaction R02272.
3) 5-Aminolevulinate <=> Porphobilinogen. Reaction R00036 (hemB), as in step 4 of reaction sequence 7.
4) Porphobilinogen <=> Hydroxymethylbilane. Reaction R00084 (hemC), as in step 5 of reaction sequence 7.
5) Hydroxymethylbilane <=> Uroporphyrinogen III. Reaction R03165.
6) Uroporphyrinogen III <=> Precorrin 2. 2 S-Adenosyl-L-methionine + Uroporphyrinogen III <=> 2 S-Adenosyl-L-homocysteine + Precorrin 2 (R03194, EC 2.1.1.107). Catalysed by uroporphyrin-III C-methyltransferase / precorrin-2 dehydrogenase / sirohydrochlorin ferrochelatase: cysG (N2M06_14755).
7) Precorrin 2 <=> Sirohydrochlorin. Precorrin 2 + NAD+ <=> Sirohydrochlorin + NADH + H+ (R03947, EC 1.3.1.76). Catalysed by uroporphyrin-III C-methyltransferase / precorrin-2 dehydrogenase / sirohydrochlorin ferrochelatase: cysG.
8) Sirohydrochlorin <=> Siroheme. Siroheme + 2 H+ <=> Fe2+ + Sirohydrochlorin (R02864, EC 4.99.1.4). Catalysed by uroporphyrin-III C-methyltransferase / precorrin-2 dehydrogenase / sirohydrochlorin ferrochelatase: cysG.

## Reaction sequence 9 (genes listed for only part of it)
1) L-Aspartate <=> 4-Phospho-L-aspartate. Reaction R00480 (thrA), as in step 1 of reaction sequence 2.
2) 4-Phospho-L-aspartate <=> L-Aspartate 4-semialdehyde. Reaction R02291 (asd), as in step 2 of reaction sequence 2.
3) L-Aspartate 4-semialdehyde <=> (2S,4S)-4-Hydroxy-2,3,4,5-tetrahydrodipicolinate. Reaction R10147.
4) (2S,4S)-4-Hydroxy-2,3,4,5-tetrahydrodipicolinate <=> 2,3,4,5-Tetrahydrodipicolinate. 2,3,4,5-Tetrahydrodipicolinate + NAD+ + H2O <=> (2S,4S)-4-Hydroxy-2,3,4,5-tetrahydrodipicolinate + NADH + H+ (R04198, EC 1.17.1.8). Catalysed by 4-hydroxy-tetrahydrodipicolinate reductase: dapB (N2M06_09845). Alternatively: 2,3,4,5-Tetrahydrodipicolinate + NADP+ + H2O <=> (2S,4S)-4-Hydroxy-2,3,4,5-tetrahydrodipicolinate + NADPH + H+ (R04199, EC 1.17.1.8). Catalysed by 4-hydroxy-tetrahydrodipicolinate reductase: dapB.
5) 2,3,4,5-Tetrahydrodipicolinate <=> LL-2,6-Diaminoheptanedioate. Reaction R07613.
6) LL-2,6-Diaminoheptanedioate <=> meso-2,6-Diaminoheptanedioate (R02735, EC 5.1.1.7). Catalysed by diaminopimelate epimerase: dapF (N2M06_00500).
7) meso-2,6-Diaminoheptanedioate <=> L-Lysine. Reaction R00451.

## Reaction sequence 10 (genes listed for only part of it)
1) L-Valine <=> 3-Methyl-2-oxobutanoic acid. Reaction R01214.
2) 3-Methyl-2-oxobutanoic acid <=> 2-Dehydropantoate. 5,10-Methylenetetrahydrofolate + 3-Methyl-2-oxobutanoic acid + H2O <=> Tetrahydrofolate + 2-Dehydropantoate (R01226, EC 2.1.2.11). Catalysed by 3-methyl-2-oxobutanoate hydroxymethyltransferase: panB (N2M06_14705).
3) 2-Dehydropantoate <=> (R)-Pantoate. Reaction R02472.
4) New starting compound: L-Aspartate <=> beta-Alanine. L-Aspartate <=> beta-Alanine + CO2 (R00489, EC 4.1.1.11). Catalysed by aspartate 1-decarboxylase: panD (N2M06_14715).
5) (R)-Pantoate + beta-Alanine <=> Pantothenate. ATP + (R)-Pantoate + beta-Alanine <=> AMP + Diphosphate + Pantothenate (R02473, EC 6.3.2.1). Catalysed by pantoate--beta-alanine ligase: panC (N2M06_14710).

## Reaction sequence 11 (genes listed for only part of it)
1) Ammonia <=> L-Glutamine. Reaction R00253.
2) L-Glutamine <=> Carbamoyl phosphate. 2 ATP + L-Glutamine + HCO3- + H2O <=> 2 ADP + Orthophosphate + L-Glutamate + Carbamoyl phosphate (R00575, EC 6.3.5.5). Catalysed by carbamoyl-phosphate synthase large subunit: carB (N2M06_09835); carbamoyl-phosphate synthase small subunit: carA (N2M06_09840).
3) Carbamoyl phosphate <=> L-Citrulline. Reaction R01398.
4) L-Citrulline <=> N-(L-Arginino)succinate. ATP + L-Citrulline + L-Aspartate <=> AMP + Diphosphate + N-(L-Arginino)succinate (R01954, EC 6.3.4.5). Catalysed by argininosuccinate synthase: N2M06_01535.
5) N-(L-Arginino)succinate <=> L-Arginine. N-(L-Arginino)succinate <=> Fumarate + L-Arginine (R01086, EC 4.3.2.1). Catalysed by argininosuccinate lyase: argH (N2M06_01540).
6) L-Arginine <=> CO2 + Ammonia. Reaction R13308.

## Reaction sequence 12 (genes listed for only part of it)
1) Dimethylallyl diphosphate + Isopentenyl diphosphate <=> Geranyl diphosphate. Dimethylallyl diphosphate + Isopentenyl diphosphate <=> Diphosphate + Geranyl diphosphate (R01658, EC 2.5.1.1). Catalysed by farnesyl diphosphate synthase: ispA (N2M06_11915).
2) Geranyl diphosphate + Isopentenyl diphosphate <=> trans,trans-Farnesyl diphosphate. Geranyl diphosphate + Isopentenyl diphosphate <=> Diphosphate + trans,trans-Farnesyl diphosphate (R02003, EC 2.5.1.10). Catalysed by farnesyl diphosphate synthase: ispA.
3) trans,trans-Farnesyl diphosphate + Isopentenyl diphosphate <=> Geranylgeranyl diphosphate. Reaction R02061.

## Further reactions
  3-Oxo-OPC8-CoA <=> OPC6-CoA. OPC6-CoA + Acetyl-CoA <=> CoA + 3-Oxo-OPC8-CoA (R07891, EC 2.3.1.16). Catalysed by acetyl-CoA acyltransferase: fadI (N2M06_09305), fadA (N2M06_15720).
  3-Oxo-OPC6-CoA <=> OPC4-CoA. OPC4-CoA + Acetyl-CoA <=> CoA + 3-Oxo-OPC6-CoA (R07895, EC 2.3.1.16). Catalysed by acetyl-CoA acyltransferase: fadI, fadA.
  3-Oxo-OPC4-CoA <=> (+)-7-Isojasmonic acid CoA. (+)-7-Isojasmonic acid CoA + Acetyl-CoA <=> CoA + 3-Oxo-OPC4-CoA (R07899, EC 2.3.1.16). Catalysed by acetyl-CoA acyltransferase: fadI, fadA.
  Acetyl-CoA <=> Acetoacetyl-CoA. 2 Acetyl-CoA <=> CoA + Acetoacetyl-CoA (R00238, EC 2.3.1.16, 2.3.1.9). Catalysed by acetyl-CoA C-acetyltransferase: N2M06_03390; acetyl-CoA acyltransferase: fadI, fadA.
  (1R,6R)-6-Hydroxy-2-succinylcyclohexa-2,4-diene-1-carboxylate <=> 2-Succinylbenzoate. 2-Succinylbenzoate + H2O <=> (1R,6R)-6-Hydroxy-2-succinylcyclohexa-2,4-diene-1-carboxylate (R04031, EC 4.2.1.113). Catalysed by o-succinylbenzoate synthase: N2M06_15630.
  Pyruvate <=> (S)-2-Acetolactate. (S)-2-Acetolactate + CO2 <=> 2 Pyruvate (R00226, EC 2.2.1.6). Catalysed by acetolactate synthase I/III small subunit: ilvN (N2M06_02475); acetolactate synthase II small subunit: ilvM (N2M06_00430).
  (S)-2-Acetolactate <=> 3-Hydroxy-3-methyl-2-oxobutanoic acid (R05071, EC 1.1.1.86). Catalysed by ketol-acid reductoisomerase: ilvC (N2M06_01795).
  3-Hydroxy-3-methyl-2-oxobutanoic acid <=> (R)-2,3-Dihydroxy-3-methylbutanoate. (R)-2,3-Dihydroxy-3-methylbutanoate + NADP+ <=> 3-Hydroxy-3-methyl-2-oxobutanoic acid + NADPH + H+ (R04440, EC 1.1.1.86). Catalysed by ketol-acid reductoisomerase: ilvC.
  2-Oxobutanoate <=> (S)-2-Aceto-2-hydroxybutanoate. Pyruvate + 2-Oxobutanoate <=> (S)-2-Aceto-2-hydroxybutanoate + CO2 (R08648, EC 2.2.1.6). Catalysed by acetolactate synthase I/III small subunit: ilvN; acetolactate synthase II small subunit: ilvM.
  (S)-2-Aceto-2-hydroxybutanoate <=> (R)-3-Hydroxy-3-methyl-2-oxopentanoate (R05069, EC 1.1.1.86). Catalysed by ketol-acid reductoisomerase: ilvC.
  (R)-3-Hydroxy-3-methyl-2-oxopentanoate <=> (R)-2,3-Dihydroxy-3-methylpentanoate. (R)-2,3-Dihydroxy-3-methylpentanoate + NADP+ <=> (R)-3-Hydroxy-3-methyl-2-oxopentanoate + NADPH + H+ (R05068, EC 1.1.1.86). Catalysed by ketol-acid reductoisomerase: ilvC.
  Glycine <=> L-Serine. 5,10-Methylenetetrahydrofolate + Glycine + H2O <=> Tetrahydrofolate + L-Serine (R00945, EC 2.1.2.1). Catalysed by glycine hydroxymethyltransferase: glyA (N2M06_12155).
  Glycine <=> Ammonia. Glycine + Tetrahydrofolate + NAD+ <=> 5,10-Methylenetetrahydrofolate + Ammonia + CO2 + NADH + H+ (R01221, EC 1.4.1.27). Catalysed by dihydrolipoyl dehydrogenase: lpdA (N2M06_03260); glycine cleavage system T protein (aminomethyltransferase): gcvT (N2M06_10355); glycine cleavage system H protein: gcvH (N2M06_10350).
  GTP <=> 2,5-Diamino-6-(5-phospho-D-ribosylamino)pyrimidin-4(3H)-one. GTP + 4 H2O <=> Formate + 2,5-Diamino-6-(5-phospho-D-ribosylamino)pyrimidin-4(3H)-one + 2 Orthophosphate (R00425, EC 3.5.4.25). Catalysed by GTP cyclohydrolase II: ribA (N2M06_09380); 3,4-dihydroxy 2-butanone 4-phosphate synthase / GTP cyclohydrolase II: ribBA (N2M06_12135).
  2,5-Diamino-6-(5-phospho-D-ribosylamino)pyrimidin-4(3H)-one <=> 5-Amino-6-(5'-phosphoribosylamino)uracil. 2,5-Diamino-6-(5-phospho-D-ribosylamino)pyrimidin-4(3H)-one + H2O <=> 5-Amino-6-(5'-phosphoribosylamino)uracil + Ammonia (R03459, EC 3.5.4.26). Catalysed by diaminohydroxyphosphoribosylaminopyrimidine deaminase / 5-amino-6-(5-phosphoribosylamino)uracil reductase: ribD (N2M06_12145).
  5-Amino-6-(5'-phosphoribosylamino)uracil <=> 5-Amino-6-(5'-phospho-D-ribitylamino)uracil. 5-Amino-6-(5'-phospho-D-ribitylamino)uracil + NADP+ <=> 5-Amino-6-(5'-phosphoribosylamino)uracil + NADPH + H+ (R03458, EC 1.1.1.193). Catalysed by diaminohydroxyphosphoribosylaminopyrimidine deaminase / 5-amino-6-(5-phosphoribosylamino)uracil reductase: ribD.
  D-Ribulose 5-phosphate <=> L-3,4-Dihydroxybutan-2-one 4-phosphate. D-Ribulose 5-phosphate <=> L-3,4-Dihydroxybutan-2-one 4-phosphate + Formate (R07281, EC 4.1.99.12). Catalysed by 3,4-dihydroxy 2-butanone 4-phosphate synthase / GTP cyclohydrolase II: ribBA.
  5-Amino-6-(1-D-ribitylamino)uracil + L-3,4-Dihydroxybutan-2-one 4-phosphate <=> 6,7-Dimethyl-8-(D-ribityl)lumazine. 5-Amino-6-(1-D-ribitylamino)uracil + L-3,4-Dihydroxybutan-2-one 4-phosphate <=> 6,7-Dimethyl-8-(D-ribityl)lumazine + 2 H2O + Orthophosphate (R04457, EC 2.5.1.78). Catalysed by 6,7-dimethyl-8-ribityllumazine synthase: ribE (N2M06_12100).
  1,4-Dihydroxy-2-naphthoate + all-trans-Polyprenyl diphosphate <=> Demethylmenaquinol. all-trans-Polyprenyl diphosphate + 1,4-Dihydroxy-2-naphthoate <=> Demethylmenaquinol + Diphosphate + CO2 (R10757, EC 2.5.1.74). Catalysed by 1,4-dihydroxy-2-naphthoate polyprenyltransferase: menA (N2M06_15625).
  2-Polyprenyl-6-hydroxyphenol <=> 2-Polyprenyl-6-methoxyphenol. 2-Polyprenyl-6-hydroxyphenol + S-Adenosyl-L-methionine <=> 2-Polyprenyl-6-methoxyphenol + S-Adenosyl-L-homocysteine (R08769, EC 2.1.1.222). Catalysed by 2-polyprenyl-6-hydroxyphenyl methylase / 3-demethylubiquinone-9 3-methyltransferase: ubiG (N2M06_06675).
  2-Polyprenyl-6-methoxyphenol <=> 2-Methoxy-6-all-trans-polyprenyl-1,4-benzoquinol. 2-Polyprenyl-6-methoxyphenol + Oxygen <=> 2-Methoxy-6-all-trans-polyprenyl-1,4-benzoquinol + H2O (R12658, EC 1.14.13.-). Catalysed by 2-octaprenyl-6-methoxyphenol hydroxylase: ubiH (N2M06_10365).
  3-Demethylubiquinol <=> Ubiquinol. S-Adenosyl-L-methionine + 3-Demethylubiquinol <=> S-Adenosyl-L-homocysteine + Ubiquinol (R12657, EC 2.1.1.64). Catalysed by 2-polyprenyl-6-hydroxyphenyl methylase / 3-demethylubiquinone-9 3-methyltransferase: ubiG.
  1-Deoxy-D-xylulose 5-phosphate <=> 2-C-Methyl-D-erythritol 4-phosphate. 2-C-Methyl-D-erythritol 4-phosphate + NADP+ <=> 1-Deoxy-D-xylulose 5-phosphate + NADPH + H+ (R05688, EC 1.1.1.267). Catalysed by 1-deoxy-D-xylulose-5-phosphate reductoisomerase: ispC (N2M06_10900).
  2-C-Methyl-D-erythritol 2,4-cyclodiphosphate <=> 1-Hydroxy-2-methyl-2-butenyl 4-diphosphate. 2-C-Methyl-D-erythritol 2,4-cyclodiphosphate + 2 Reduced ferredoxin <=> 1-Hydroxy-2-methyl-2-butenyl 4-diphosphate + H2O + 2 Oxidized ferredoxin (R08689, EC 1.17.7.1). Catalysed by (E)-4-hydroxy-3-methylbut-2-enyl-diphosphate synthase: ispG (N2M06_11220).
  2-C-Methyl-D-erythritol 2,4-cyclodiphosphate <=> 1-Hydroxy-2-methyl-2-butenyl 4-diphosphate. 1-Hydroxy-2-methyl-2-butenyl 4-diphosphate + H2O + Oxidized flavodoxin <=> 2-C-Methyl-D-erythritol 2,4-cyclodiphosphate + Reduced flavodoxin (R10859, EC 1.17.7.3). Catalysed by (E)-4-hydroxy-3-methylbut-2-enyl-diphosphate synthase: ispG.
  Anthraniloyl-CoA <=> 2-Methylquinolin-4-ol. Anthraniloyl-CoA + 2 Malonyl-CoA <=> 2-Methylquinolin-4-ol + 3 CO2 + 3 CoA (R12049, EC 2.3.1.-). Catalysed by acyl carrier protein: acpP (N2M06_08285).

Name of this pathway: Biosynthesis of secondary metabolites - Oceanimonas sp. AH20CE76
KEGG pathway ocj01110
Class: Pathway map
